1392476.3 (emmamglass/PATHGENN): Glycerophospholipid metabolism
Organism: Staphylococcus aureus subsp. aureus 6850
16 reactions and 20 genes.
The model file names no subsystems; reactions are grouped by the subsystem or pathway that their identifiers have in BiGG, VMH, KEGG or MetaCyc, so a group may be only a fragment of its pathway.
Gene identifiers with a prefix, such as tbd:Tbd_1474, appear to be sequence matches in KEGG and can belong to other species.

1. Phosphatidylcholine phosphatidohydrolase, EC 3.1.4.4
   Lecithin + H2O ⇌ Choline + H+ + 1,2-diacyl-sn-glycerol 3-phosphate  (cytosol)
   Genes: tbd:Tbd_1474

2. Phosphatidylethanolamine phosphatidohydrolase, EC 3.1.4.4
   Phosphatidylethanolamine + H2O ⇌ 1,2-diacyl-sn-glycerol 3-phosphate + H+ + Aminoethanol  (cytosol)
   Genes: tbd:Tbd_1474

3. CTP:phosphatidate cytidyltransferase, EC 2.7.7.41
   CTP + 1,2-diacyl-sn-glycerol 3-phosphate ⇌ PPi + CDP-diacylglycerol  (cytosol)
   Genes: sau:SA1104

4. CDPdiacylglycerol:sn-glycerol-3-phosphate 3-phosphatidyltransferase, EC 2.7.8.5
   CDP-diacylglycerol + Glycerol-3-phosphate ⇌ Phosphatidylglycerophosphate + CMP + H+  (cytosol)
   Genes: sau:SA1126

5. Phosphatidylglycerophosphate phosphohydrolase, EC 3.1.3.27
   H2O + Phosphatidylglycerophosphate ⇌ Phosphate + Phosphatidylglycerol  (cytosol)
   Genes: pit:PIN17_A0288

6. Phosphatidylglycerol cholinephosphohydrolase, EC 3.1.4.3
   Phosphatidylglycerol + H2O ⇌ H+ + Glycerol-3-phosphate + 1,2-Diacyl-sn-glycerol  (cytosol)
   Genes: sac:SACOL2003

7. 1.1.1.8-RXN, EC 1.1.1.94
   NAD + Glycerol-3-phosphate ⇌ NADH + H+ + Glycerone-phosphate  (cytosol)
   Genes: saue:RSAU_001344

8. Glycerol-3-Phosphate Dehydrogenase (Nad(P)+)-(Nadp), EC 1.1.1.94
   NADP + Glycerol-3-phosphate ⇌ NADPH + H+ + Glycerone-phosphate  (cytosol)
   Genes: saue:RSAU_001344

9. RXN-6841, EC 1.1.5.3, 1.1.99.5
   FAD + Glycerol-3-phosphate ⇌ Glycerone-phosphate + FADH2  (cytosol)
   Genes: saue:RSAU_001184

10. CTP:sn-glycerol-3-phosphate cytidylyltransferase, EC 2.7.7.39
   CTP + Glycerol-3-phosphate ⇌ CDPglycerol + PPi  (cytosol)
   Genes: sau:SA0597

11. Geranylgeranyl Diphosphate:Sn-Glyceryl Phosphate Geranylgeranyltransferase, EC 2.5.1.41
   Glycerol-3-phosphate + Geranylgeranyl diphosphate → sn-3-O-(Geranylgeranyl)glycerol 1-phosphate + PPi + H+  (cytosol)
   Genes: mez:Mtc_2486

12. Phosphatidylethanolamine Ethanolaminephosphohydrolase, EC 3.1.4.3
   H2O + Phosphatidylethanolamine ⇌ Phosphoethanolamine + H+ + 1,2-Diacyl-sn-glycerol  (cytosol)
   Genes: sac:SACOL2003

13. cardiolipin synthase, EC 2.7.8.-
   2 Phosphatidylglycerol ⇌ Cardiolipin + Glycerol  (cytosol)
   Genes: saue:RSAU_001205 or saue:RSAU_001927

14. Phsophatidyl-L-serine carboxy-lyase, EC 4.1.1.65
   ps_BS + H+ ⇌ CO2 + Phosphatidylethanolamine  (cytosol)
   Genes: tth:TT_C0815 or lbl:LBL_1850 or lst:LSS_02669

15. Glycerophosphodiester phosphodiesterase (Glycerophosphoethanolamine), EC 3.1.4.2, 3.1.4.46
   Glycerophosphoethanolamine + H2O → Glycerol-3-phosphate + H+ + Aminoethanol  (cytosol)
   Genes: saue:RSAU_000836 or suu:M013TW_1733 or bcf:bcf_13095 or sux:SAEMRSA15_01860 or saue:RSAU_000172 or saue:RSAU_001005

16. Sn-Glycero-3-Phosphocholine Glycerophosphohydrolase, EC 3.1.4.2, 3.1.4.46
   Glycerophosphocholine + H2O → H+ + Glycerol-3-phosphate + Choline  (cytosol)
   Genes: saue:RSAU_000836 or suu:M013TW_1733 or bcf:bcf_13095 or sux:SAEMRSA15_01860 or saue:RSAU_000172 or saue:RSAU_001005

Genes: tbd:Tbd_1474, tth:TT_C0815, lbl:LBL_1850, lst:LSS_02669, saue:RSAU_000836, suu:M013TW_1733, bcf:bcf_13095, sux:SAEMRSA15_01860, saue:RSAU_000172, saue:RSAU_001005, sau:SA1126, sac:SACOL2003, saue:RSAU_001344, sau:SA0597, saue:RSAU_001184, mez:Mtc_2486, sau:SA1104, saue:RSAU_001205, saue:RSAU_001927, pit:PIN17_A0288